Energy Metabolism in Selenomonas bovis DSM 23594
Subsystem of EMBL GEMs Selenomonas bovis DSM 23594, a genome-scale metabolic model of Selenomonas bovis DSM 23594. It holds 7 reactions and 9 genes.
The model file names no subsystems; reactions are grouped by the subsystem or pathway that their identifiers have in BiGG, VMH, KEGG or MetaCyc, so a group may be only a fragment of its pathway.

1. Menaquinone:FAD oxidoreductase
   Flavin adenine dinucleotide reduced + Menaquinone 8 => Flavin adenine dinucleotide oxidized + Menaquinol 8  (cytosol)
   Genes: WP_019543121.1 and WP_019543122.1 and WP_081626300.1

2. Quinon:iron(III) oxidoreductase
   2 Fe3+ [extracellular space] + Ubiquinol [cytosol] => 2 Fe2+ [extracellular space] + 2 H+ [extracellular space] + Ubiquinone [cytosol]

3. Flavodoxin : nadp reductase
   2 Flavodoxin reduced + H+ + Nicotinamide adenine dinucleotide - reduced + 2 Nicotinamide adenine dinucleotide phosphate <=> 2 Flavodoxin semi oxidized + Nicotinamide adenine dinucleotide + 2 Nicotinamide adenine dinucleotide phosphate - reduced  (cytosol)

4. Hydrogenase (menaquinone8: 2 protons)
   2 H+ [cytosol] + H2 [cytosol] + Menaquinone 8 [cytosol] => Menaquinol 8 [cytosol] + 2 H+ [extracellular space]
   Genes: WP_019542170.1 and WP_026327790.1 and WP_026327791.1

5. NAD:FAD oxidoreductase
   Flavin adenine dinucleotide reduced + 2 Nicotinamide adenine dinucleotide + Ferredoxin (reduced form 4:2) <=> Flavin adenine dinucleotide oxidized + 2 Nicotinamide adenine dinucleotide - reduced + Ferredoxin (oxidized form 4:2)  (cytosol)
   Genes: WP_019543121.1 and WP_019543122.1

6. NADH dehydrogenase
   3 H+ [cytosol] + Nicotinamide adenine dinucleotide - reduced [cytosol] + Ubiquinone [cytosol] => Nicotinamide adenine dinucleotide [cytosol] + 2 H+ [extracellular space] + Ubiquinol [cytosol]
   Genes: WP_019543350.1 or WP_019543351.1

7. Succinate dehydrogenase cytochrome b
   Flavin adenine dinucleotide reduced + Ubiquinone => Flavin adenine dinucleotide oxidized + Ubiquinol  (cytosol)
   Genes: WP_019542612.1